# Quorum sensing - Vibrio cholerae O1 LMA3984-4
KEGG pathway vcl02024
Organism: Vibrio cholerae O1 LMA3984-4 (Prokaryotes > Bacteria > other Gammaproteobacteria > Vibrio)
Projected from a reference pathway through KEGG orthologs, so not all of it need apply to this organism.
Only part of this genome's gene assignments is listed here.
Class: Cellular Processes > Cellular community - prokaryotes

## Interactions and regulation (reference wiring, genes placed by orthology)
  VCLMA_A0484 [luxS] is linked to the complex of VCLMA_B0519 [luxQ] + VCLMA_B0520 [luxP] via AI-2.
  VCLMA_B0321 [cqsA] is linked to VCLMA_B0320 [cqsS] via CAI-1.
  VCLMA_A2341 [aphA] represses expression of VCLMA_A0508 [hapR].
  VCLMA_A0484 [luxS] is linked to R-THMF (relation type not given).

## Genes
  VCLMA_A1107: GTP cyclohydrolase II [K01497; EC 3.5.4.25]
  VCLMA_A0615: 2-keto-3-deoxy-D-arabino-heptulosonate-7-phosphate synthase I alpha [K01626; EC 2.5.1.54]
  VCLMA_A1305: 2-keto-3-deoxy-D-arabino-heptulosonate-7-phosphate synthase I alpha [K01626; EC 2.5.1.54]
  VCLMA_B0788: 2-keto-3-deoxy-D-arabino-heptulosonate-7-phosphate synthase I alpha [K01626; EC 2.5.1.54]
  VCLMA_A1027: Anthranilate synthase, aminase component [K01657; EC 4.1.3.27]
  VCLMA_A1026: Anthranilate synthase, amidotransferase component [K01658; EC 4.1.3.27]
  VCLMA_A0220: Long-chain-fatty-acid--CoA ligase [K01897; EC 6.2.1.3]
  VCLMA_A1725: Long-chain-fatty-acid--CoA ligase [K01897; EC 6.2.1.3]
  VCLMA_A2052: Long-chain-fatty-acid--CoA ligase [K01897; EC 6.2.1.3]
  VCLMA_A2186: Long-chain-fatty-acid--CoA ligase [K01897; EC 6.2.1.3]
  VCLMA_A0154: Peptide ABC transporter, ATP-binding protein [K02031]
  VCLMA_A0538: (GlcNAc)2 ABC transporter, ATP-binding component 1 [K02031]
  VCLMA_B0848: ABC transporter, ATP-binding protein [K02031]
  VCLMA_A0537: (GlcNAc)2 ABC transporter, ATP-binding component 2 [K02032]
  VCLMA_A0156: Peptide ABC transporter, permease component [K02033]
  VCLMA_A0540: (GlcNAc)2 ABC transporter, permease component 1 [K02033]
  VCLMA_B0846: ABC transporter, permease protein [K02033]
  dppC (VCLMA_A0157): Dipeptide transport system permease protein DppC [K02034]
  VCLMA_A0539: (GlcNAc)2 ABC transporter, permease component 2 [K02034]
  VCLMA_B0847: Dipeptide transport system permease protein DppC [K02034]
  VCLMA_A0155: Dipeptide-binding ABC transporter, periplasmic substrate-binding component [K02035]
  VCLMA_A0541: (GlcNAc)2 ABC transporter, periplasmic substrate-binding protein [K02035]
  VCLMA_B0845: Oligopeptide ABC transporter, periplasmic oligopeptide-binding protein OppA [K02035]
  VCLMA_A2100: Protein export cytoplasm protein SecA ATPase RNA helicase [K03070; EC 7.4.2.8]
  VCLMA_A2272: Preprotein translocase secY subunit [K03076]
  VCLMA_A0487: Signal recognition particle, subunit Ffh SRP54 [K03106; EC 3.6.5.4]
  ftsY (VCLMA_A0134): fused signal recognition particle receptor [K03110]
  yidC (VCLMA_A0003): YidC/Oxa1 family membrane protein insertase [K03217]
  VCLMA_A0484: S-ribosylhomocysteine lyase [K07173; EC 4.4.1.21]
  VCLMA_A0949: Oligopeptide transport ATP-binding protein OppF [K10823]
  VCLMA_B0732: ABC transporter, ATP-binding protein [K10823]
  VCLMA_B0519: Autoinducer 2 sensor kinase/phosphatase LuxQ [K10909; EC 2.7.13.3, 3.1.3.-]
  VCLMA_B0520: Autoinducer 2-binding periplasmic protein LuxP precursor [K10910]
  VCLMA_A0508: TetR/AcrR family transcriptional regulator, hemagglutinin/protease regulatory protein [K10913]
  VCLMA_B0321: 8-amino-7-oxononanoate synthase [K10915; EC 2.3.-.-]
  VCLMA_B0320: Sensor histidine kinase CqsS [K10916; EC 2.7.13.3, 3.1.3.-]
  VCLMA_A2341: Transcriptional regulator, PadR family [K10917]
  VCLMA_A1993: Diaminohydroxyphosphoribosylaminopyrimidine deaminase [K11752; EC 3.5.4.26, 1.1.1.193]
  VCLMA_A0142: Alkaline serine exoprotease A precursor [K14645; EC 3.4.21.-]
  VCLMA_A0945: Oligopeptide ABC transporter, periplasmic oligopeptide-binding protein OppA [K15580]
  VCLMA_A0946: Oligopeptide transport system permease protein OppB [K15581]
  VCLMA_A0947: Oligopeptide transport system permease protein OppC [K15582]
  VCLMA_A0948: Oligopeptide transport ATP-binding protein OppD [K15583]
  VCLMA_A1241: Outer membrane component of tripartite multidrug resistance system [K18139]
